A KEGG organism pathway
Organism: Azospirillum argentinense (Prokaryotes > Bacteria > Alphaproteobacteria > Azospirillum)
The steps and any description are KEGG's general ones. This genome's genes are matched to them by orthology.

## Reaction sequence 1
1) ADP => dADP. dADP + Thioredoxin disulfide + H2O <=> Thioredoxin + ADP (R02017, EC 1.17.4.1). Catalysed by ribonucleoside-diphosphate reductase alpha chain: D3093_13210, D3093_18765, D3093_24075; ribonucleoside-diphosphate reductase beta chain: D3093_24080.
2) dADP <=> dATP. ATP + dADP <=> ADP + dATP (R01137, EC 2.7.4.6). Catalysed by nucleoside-diphosphate kinase: D3093_14260.
3) New starting compound: GDP => dGDP. dGDP + Thioredoxin disulfide + H2O <=> GDP + Thioredoxin (R02019, EC 1.17.4.1). Catalysed by ribonucleoside-diphosphate reductase alpha chain: D3093_13210, D3093_18765, D3093_24075; ribonucleoside-diphosphate reductase beta chain: D3093_24080.
4) dGDP <=> dGTP. ATP + dGDP <=> ADP + dGTP (R01857, EC 2.7.4.6). Catalysed by nucleoside-diphosphate kinase: D3093_14260.
5) New starting compound: CDP => dCDP. dCDP + Thioredoxin disulfide + H2O <=> Thioredoxin + CDP (R02024, EC 1.17.4.1). Catalysed by ribonucleoside-diphosphate reductase alpha chain: D3093_13210, D3093_18765, D3093_24075; ribonucleoside-diphosphate reductase beta chain: D3093_24080.
6) dCDP <=> dCTP. ATP + dCDP <=> ADP + dCTP (R02326, EC 2.7.4.6). Catalysed by nucleoside-diphosphate kinase: D3093_14260.
7) New starting compound: UDP <=> dUDP. dUDP + Thioredoxin disulfide + H2O <=> Thioredoxin + UDP (R02018, EC 1.17.4.1). Catalysed by ribonucleoside-diphosphate reductase alpha chain: D3093_13210, D3093_18765, D3093_24075; ribonucleoside-diphosphate reductase beta chain: D3093_24080.
8) dUDP <=> dUTP. ATP + dUDP <=> ADP + dUTP (R02331, EC 2.7.4.6). Catalysed by nucleoside-diphosphate kinase: D3093_14260.

## Reaction sequence 2
1) UDP <=> dUDP. Reaction R02018 (D3093_13210, D3093_18765, D3093_24075, D3093_24080), as in step 7 of reaction sequence 1.
2) dUDP <=> dUTP. Reaction R02331 (D3093_14260), as in step 8 of reaction sequence 1.
3) dUTP => dUMP. dUTP + H2O <=> dUMP + Diphosphate (R02100, EC 3.6.1.23). Catalysed by dUTP diphosphatase: D3093_09185.
4) dUMP => dTMP. 5,10-Methylenetetrahydrofolate + dUMP + NADPH + H+ <=> Tetrahydrofolate + dTMP + NADP+ (R06613, EC 2.1.1.148). Catalysed by thymidylate synthase (FAD): D3093_00395.
5) dTMP => dTDP. ATP + dTMP <=> ADP + dTDP (R02094, EC 2.7.4.9). Catalysed by dTMP kinase: D3093_02500.
6) dTDP <=> dTTP. ATP + dTDP <=> ADP + dTTP (R02093, EC 2.7.4.6). Catalysed by nucleoside-diphosphate kinase: D3093_14260.

## Reaction sequence 3
1) IMP => Xanthosine 5'-phosphate. IMP + NAD+ + H2O <=> Xanthosine 5'-phosphate + NADH + H+ (R01130, EC 1.1.1.205). Catalysed by IMP dehydrogenase: guaB (D3093_17960).
2) Xanthosine 5'-phosphate => GMP. ATP + Xanthosine 5'-phosphate + Ammonia <=> AMP + Diphosphate + GMP (R01230, EC 6.3.5.2). Catalysed by GMP synthase (glutamine-hydrolysing): D3093_17910, D3093_18775. Alternatively: ATP + Xanthosine 5'-phosphate + L-Glutamine + H2O <=> AMP + Diphosphate + GMP + L-Glutamate (R01231, EC 6.3.5.2). Catalysed by GMP synthase (glutamine-hydrolysing): D3093_17910, D3093_18775.
3) GMP <=> GDP. ATP + GMP <=> ADP + GDP (R00332, EC 2.7.4.8). Catalysed by guanylate kinase: D3093_14230.
4) GDP <=> GTP. ATP + GDP <=> ADP + GTP (R00330, EC 2.7.4.6). Catalysed by nucleoside-diphosphate kinase: D3093_14260.

## Reaction sequence 4
1) UMP <=> UDP. ATP + UMP <=> ADP + UDP (R00158, EC 2.7.4.22). Catalysed by uridylate kinase: D3093_01255.
2) UDP <=> UTP. ATP + UDP <=> ADP + UTP (R00156, EC 2.7.4.6). Catalysed by nucleoside-diphosphate kinase: D3093_14260.
3) UTP => CTP. ATP + UTP + Ammonia <=> ADP + Orthophosphate + CTP (R00571, EC 6.3.4.2). Catalysed by CTP synthase: D3093_01430. Alternatively: ATP + UTP + L-Glutamine + H2O <=> ADP + Orthophosphate + CTP + L-Glutamate (R00573, EC 6.3.4.2). Catalysed by CTP synthase: D3093_01430.
4) CTP <=> CDP. ATP + CDP <=> ADP + CTP (R00570, EC 2.7.4.6). Catalysed by nucleoside-diphosphate kinase: D3093_14260.

## Reaction sequence 5 (genes listed for only part of it)
1) AMP => IMP. Reaction R00181. No gene is listed for this step.
2) IMP => Inosine. IMP + H2O <=> Inosine + Orthophosphate (R01126, EC 3.1.3.5). Catalysed by 5'/3'-nucleotidase: surE (D3093_17230); 5'-nucleotidase / UDP-sugar diphosphatase: D3093_02760.
3) From the substrate of step 1: AMP => Adenosine. AMP + H2O <=> Adenosine + Orthophosphate (R00183, EC 3.1.3.5). Catalysed by 5'/3'-nucleotidase: surE; 5'-nucleotidase / UDP-sugar diphosphatase: D3093_02760.
4) Adenosine => Inosine. Adenosine + H2O <=> Inosine + Ammonia (R01560, EC 3.5.4.4). Catalysed by purine-nucleoside/S-methyl-5'-thioadenosine phosphorylase / adenosine deaminase: pgeF (D3093_27715).
5) Inosine <=> Hypoxanthine. Inosine + Orthophosphate <=> Hypoxanthine + alpha-D-Ribose 1-phosphate (R01863, EC 2.4.2.1). Catalysed by purine-nucleoside phosphorylase: D3093_00565; purine-nucleoside/S-methyl-5'-thioadenosine phosphorylase / adenosine deaminase: pgeF.
6) Hypoxanthine => Xanthine. Hypoxanthine + NAD+ + H2O <=> Xanthine + NADH + H+ (R01768, EC 1.17.1.4). Catalysed by xanthine dehydrogenase YagR molybdenum-binding subunit: D3093_14785, D3093_21500, D3093_32230; xanthine dehydrogenase YagS FAD-binding subunit: D3093_14790, D3093_21505, D3093_32235; xanthine dehydrogenase small subunit: xdhA (D3093_01995); xanthine dehydrogenase large subunit: xdhB (D3093_02000); xanthine dehydrogenase YagT iron-sulfur-binding subunit: D3093_14795, D3093_21510, D3093_32240.
7) Xanthine => Urate. Xanthine + NAD+ + H2O <=> Urate + NADH + H+ (R02103, EC 1.17.1.4). Catalysed by xanthine dehydrogenase YagR molybdenum-binding subunit: D3093_14785, D3093_21500, D3093_32230; xanthine dehydrogenase YagS FAD-binding subunit: D3093_14790, D3093_21505, D3093_32235; xanthine dehydrogenase small subunit: xdhA; xanthine dehydrogenase large subunit: xdhB; xanthine dehydrogenase YagT iron-sulfur-binding subunit: D3093_14795, D3093_21510, D3093_32240.

## Reaction sequence 6
1) IMP => N6-(1,2-Dicarboxyethyl)-AMP. GTP + IMP + L-Aspartate <=> GDP + Orthophosphate + N6-(1,2-Dicarboxyethyl)-AMP (R01135, EC 6.3.4.4). Catalysed by adenylosuccinate synthase: D3093_04805.
2) N6-(1,2-Dicarboxyethyl)-AMP => AMP. N6-(1,2-Dicarboxyethyl)-AMP <=> Fumarate + AMP (R01083, EC 4.3.2.2). Catalysed by adenylosuccinate lyase: D3093_12545.
3) AMP <=> ADP. ATP + AMP <=> 2 ADP (R00127, EC 2.7.4.3). Catalysed by adenylate kinase: D3093_05485.
4) ADP <=> ATP. ATP + NDP <=> ADP + Nucleoside triphosphate (R00331, EC 2.7.4.6). Catalysed by nucleoside-diphosphate kinase: D3093_14260.

## Reaction sequence 7
1) GMP => Guanosine. GMP + H2O <=> Guanosine + Orthophosphate (R01227, EC 3.1.3.5). Catalysed by 5'/3'-nucleotidase: surE; 5'-nucleotidase / UDP-sugar diphosphatase: D3093_02760.
2) Guanosine <=> Guanine. Guanosine + Orthophosphate <=> Guanine + alpha-D-Ribose 1-phosphate (R02147, EC 2.4.2.1). Catalysed by purine-nucleoside phosphorylase: D3093_00565; purine-nucleoside/S-methyl-5'-thioadenosine phosphorylase / adenosine deaminase: pgeF.
3) Guanine => Xanthine. Guanine + H2O <=> Xanthine + Ammonia (R01676, EC 3.5.4.3). Catalysed by guanine deaminase: D3093_13240.
4) Xanthine => Urate. Reaction R02103 (D3093_14785, D3093_21500, D3093_32230, D3093_14790, D3093_21505, D3093_32235, xdhA, xdhB, D3093_14795, D3093_21510, D3093_32240), as in step 7 of reaction sequence 5.

## Further reactions
* AMP => Adenine. AMP + H2O <=> Adenine + D-Ribose 5-phosphate (R00182, EC 3.2.2.4). Catalysed by AMP nucleosidase: D3093_11375.
* Adenine <=> AMP. AMP + Diphosphate <=> Adenine + 5-Phospho-alpha-D-ribose 1-diphosphate (R00190, EC 2.4.2.7). Catalysed by adenine phosphoribosyltransferase: D3093_15545.
* Adenine => Hypoxanthine. Adenine + H2O <=> Hypoxanthine + Ammonia (R01244, EC 3.5.4.2). Catalysed by adenine deaminase: ade (D3093_18015).
* GMP => IMP. IMP + Ammonia + NADP+ <=> GMP + NADPH + H+ (R01134, EC 1.7.1.7). Catalysed by GMP reductase: D3093_20675.
* dGTP => Deoxyguanosine. dGTP + H2O <=> Deoxyguanosine + Triphosphate (R01856, EC 3.1.5.1). Catalysed by dGTPase: D3093_17295.
* dGMP => Deoxyguanosine. dGMP + H2O <=> Deoxyguanosine + Orthophosphate (R01968, EC 3.1.3.5, 3.1.3.89). Catalysed by 5'/3'-nucleotidase: surE; 5'-nucleotidase: D3093_22290; 5'-nucleotidase / UDP-sugar diphosphatase: D3093_02760.
* Deoxyguanosine <=> Guanine. Deoxyguanosine + Orthophosphate <=> Guanine + 2-Deoxy-D-ribose 1-phosphate (R01969, EC 2.4.2.1). Catalysed by purine-nucleoside phosphorylase: D3093_00565.
* Guanine => GMP. GMP + Diphosphate <=> Guanine + 5-Phospho-alpha-D-ribose 1-diphosphate (R01229, EC 2.4.2.22). Catalysed by xanthine phosphoribosyltransferase: D3093_10455.
* dGMP <=> dGDP. ATP + dGMP <=> ADP + dGDP (R02090, EC 2.7.4.8). Catalysed by guanylate kinase: D3093_14230.
* Cytosine => Uracil. Cytosine + H2O <=> Uracil + Ammonia (R00974, EC 3.5.4.1). Catalysed by cytosine/creatinine deaminase: D3093_03625, D3093_28530.
* Uracil => UMP. UMP + Diphosphate <=> Uracil + 5-Phospho-alpha-D-ribose 1-diphosphate (R00966, EC 2.4.2.9). Catalysed by uracil phosphoribosyltransferase: D3093_07945, D3093_28500.
* UMP => Uridine. UMP + H2O <=> Uridine + Orthophosphate (R00963, EC 3.1.3.5). Catalysed by 5'/3'-nucleotidase: surE; 5'-nucleotidase / UDP-sugar diphosphatase: D3093_02760.
* CMP => Cytidine. CMP + H2O <=> Cytidine + Orthophosphate (R00511, EC 3.1.3.5). Catalysed by 5'/3'-nucleotidase: surE; 5'-nucleotidase / UDP-sugar diphosphatase: D3093_02760.
* CMP <=> CDP. ATP + CMP <=> ADP + CDP (R00512, EC 2.7.4.25). Catalysed by CMP/dCMP kinase: D3093_08000.
* Cytidine => Uridine. Cytidine + H2O <=> Uridine + Ammonia (R01878, EC 3.5.4.5). Catalysed by cytidine deaminase: cdd (D3093_00560).
* dUMP => dUDP. ATP + dUMP <=> ADP + dUDP (R02098, EC 2.7.4.9). Catalysed by dTMP kinase: D3093_02500.
* dUMP => Deoxyuridine. dUMP + H2O <=> Deoxyuridine + Orthophosphate (R02102, EC 3.1.3.5, 3.1.3.89). Catalysed by 5'/3'-nucleotidase: surE; 5'-nucleotidase: D3093_22290; 5'-nucleotidase / UDP-sugar diphosphatase: D3093_02760.
* dCMP => Deoxycytidine. dCMP + H2O <=> Deoxycytidine + Orthophosphate (R01664, EC 3.1.3.5, 3.1.3.89). Catalysed by 5'/3'-nucleotidase: surE; 5'-nucleotidase: D3093_22290; 5'-nucleotidase / UDP-sugar diphosphatase: D3093_02760.
* dCMP <=> dCDP. ATP + dCMP <=> ADP + dCDP (R01665, EC 2.7.4.25). Catalysed by CMP/dCMP kinase: D3093_08000.
* Deoxycytidine => Deoxyuridine. Deoxycytidine + H2O <=> Deoxyuridine + Ammonia (R02485, EC 3.5.4.5). Catalysed by cytidine deaminase: cdd.
* dCTP => dUTP. dCTP + H2O <=> dUTP + Ammonia (R02325, EC 3.5.4.13). Catalysed by dCTP deaminase: D3093_14700.
* dTMP => Thymidine. dTMP + H2O <=> Thymidine + Orthophosphate (R01569, EC 3.1.3.5, 3.1.3.89). Catalysed by 5'/3'-nucleotidase: surE; 5'-nucleotidase: D3093_22290; 5'-nucleotidase / UDP-sugar diphosphatase: D3093_02760.
* Thymidine <=> Thymine. Thymidine + Orthophosphate <=> Thymine + 2-Deoxy-D-ribose 1-phosphate (R01570, EC 2.4.2.4). Catalysed by thymidine phosphorylase: deoA (D3093_00575).
* dTTP => dTMP. dTTP + H2O <=> dTMP + Diphosphate (R11323, EC 3.6.1.9, 3.6.1.-). Catalysed by nucleoside triphosphate diphosphatase: D3093_16450; nucleoside triphosphate pyrophosphatase: D3093_09875, maf (D3093_21925).
* Adenosine <=> Adenine. Adenosine + Orthophosphate <=> Adenine + alpha-D-Ribose 1-phosphate (R01561, EC 2.4.2.1). Catalysed by purine-nucleoside phosphorylase: D3093_00565; purine-nucleoside/S-methyl-5'-thioadenosine phosphorylase / adenosine deaminase: pgeF.
* Xanthine => Xanthosine 5'-phosphate. Xanthosine 5'-phosphate + Diphosphate <=> Xanthine + 5-Phospho-alpha-D-ribose 1-diphosphate (R02142, EC 2.4.2.22). Catalysed by xanthine phosphoribosyltransferase: D3093_10455.
* Xanthosine 5'-phosphate => Xanthosine. Xanthosine 5'-phosphate + H2O <=> Xanthosine + Orthophosphate (R02719, EC 3.1.3.5). Catalysed by 5'/3'-nucleotidase: surE; 5'-nucleotidase / UDP-sugar diphosphatase: D3093_02760.
* Xanthosine <=> Xanthine. Xanthosine + Orthophosphate <=> Xanthine + alpha-D-Ribose 1-phosphate (R02297, EC 2.4.2.1). Catalysed by purine-nucleoside phosphorylase: D3093_00565.
* ATP => AMP. ATP + H2O <=> AMP + Diphosphate (R00087, EC 3.6.1.9). Catalysed by nucleoside triphosphate diphosphatase: D3093_16450.
* GTP => GMP. GTP + H2O <=> GMP + Diphosphate (R00426, EC 3.6.1.9). Catalysed by nucleoside triphosphate diphosphatase: D3093_16450.
* UTP => UMP. UTP + H2O <=> UMP + Diphosphate (R00662, EC 3.6.1.9, 3.6.1.-). Catalysed by nucleoside triphosphate diphosphatase: D3093_16450; nucleoside triphosphate pyrophosphatase: D3093_09875, maf.
* CTP => CMP. CTP + H2O <=> CMP + Diphosphate (R00515, EC 3.6.1.9, 3.6.1.-). Catalysed by nucleoside triphosphate diphosphatase: D3093_16450; nucleoside triphosphate pyrophosphatase: D3093_09875, maf.
* XTP => Xanthosine 5'-phosphate. XTP + H2O <=> Xanthosine 5'-phosphate + Diphosphate (R02720, EC 3.6.1.66). Catalysed by XTP/dITP diphosphohydrolase: rdgB (D3093_10310).
* dIDP <=> dITP. ATP + dIDP <=> ADP + dITP (R03530, EC 2.7.4.6). Catalysed by nucleoside-diphosphate kinase: D3093_14260.
* dITP => 2'-Deoxyinosine 5'-phosphate. dITP + H2O <=> 2'-Deoxyinosine 5'-phosphate + Diphosphate (R03531, EC 3.6.1.66). Catalysed by XTP/dITP diphosphohydrolase: rdgB.
* 2'-Deoxyinosine 5'-phosphate => Deoxyinosine. 2'-Deoxyinosine 5'-phosphate + H2O <=> Deoxyinosine + Orthophosphate (R12958, EC 3.1.3.5, 3.1.3.89). Catalysed by 5'/3'-nucleotidase: surE; 5'-nucleotidase: D3093_22290; 5'-nucleotidase / UDP-sugar diphosphatase: D3093_02760.
* Deoxyinosine <=> Hypoxanthine. Deoxyinosine + Orthophosphate <=> Hypoxanthine + 2-Deoxy-D-ribose 1-phosphate (R02748, EC 2.4.2.1). Catalysed by purine-nucleoside phosphorylase: D3093_00565.
* IDP <=> ITP. ATP + IDP <=> ADP + ITP (R00722, EC 2.7.4.6). Catalysed by nucleoside-diphosphate kinase: D3093_14260.
* dAMP <=> dADP. ATP + dAMP <=> ADP + dADP (R01547, EC 2.7.4.3). Catalysed by adenylate kinase: D3093_05485.
* dAMP => Deoxyadenosine. dAMP + H2O <=> Deoxyadenosine + Orthophosphate (R02088, EC 3.1.3.5, 3.1.3.89). Catalysed by 5'/3'-nucleotidase: surE; 5'-nucleotidase: D3093_22290; 5'-nucleotidase / UDP-sugar diphosphatase: D3093_02760.
* Deoxyadenosine <=> Adenine. Deoxyadenosine + Orthophosphate <=> Adenine + 2-Deoxy-D-ribose 1-phosphate (R02557, EC 2.4.2.1). Catalysed by purine-nucleoside phosphorylase: D3093_00565.

Name of this pathway: Nucleotide metabolism - Azospirillum argentinense
KEGG pathway aare01232
Class: Pathway map

## Modules complete in this genome
* Adenine ribonucleotide biosynthesis, IMP => ADP,ATP (M00049)
* Guanine ribonucleotide biosynthesis, IMP => GDP,GTP (M00050)
* Pyrimidine ribonucleotide biosynthesis, UMP => UDP/UTP,CDP/CTP (M00052)
* Deoxyribonucleotide biosynthesis, ADP/GDP/CDP/UDP => dATP/dGTP/dCTP/dUTP (M00053)
* Pyrimidine deoxyribonucleotide biosynthesis, UDP => dTTP (M00938)
* Guanine ribonucleotide degradation, GMP => Urate (M00959)
* Adenine ribonucleotide degradation, AMP => Urate (M00958)
